Tetrahydrobiopterin metabolism in Streptococcus sanguinis SK1058
Subsystem of AGORA2 Streptococcus sanguinis SK1058, a genome-scale metabolic model of Streptococcus sanguinis SK1058, version 2.01. It holds 3 reactions and 2 genes.

- 6,7-dihydrobiopterin + H+ + NADH => NAD+ + 5,6,7,8-tetrahydrobiopterin in the cytosol. 6, 7-Dihydropteridine Reductase (EC 1.5.1.34), encoded by HMPREF9395_RS05930.
- GTP + H2O => 7,8-dihydroneopterin 3-triphosphate(4-) + Formate + H+ in the cytosol. GTP Cyclohydrolase I (EC 3.5.4.16), encoded by 888822.3.359_1.peg.
- 6,7-dihydrobiopterin + H+ + NADPH => NADP+ + 5,6,7,8-tetrahydrobiopterin in the cytosol. NADPH:6, 7-Dihydropteridine Oxidoreductase Ec:1.5.1.34, encoded by HMPREF9395_RS05930.